Arginine and proline metabolism in Lactiplantibacillus plantarum
Subsystem of Lactobacillus plantarum strain Nizo2256 (Tjmoutinho/Lactobacillus), a genome-scale metabolic model of Lactiplantibacillus plantarum. It holds 20 reactions and 15 genes.
The model file names no subsystems; reactions are grouped by the subsystem or pathway that their identifiers have in BiGG, VMH, KEGG or MetaCyc, so a group may be only a fragment of its pathway.

- H2O + H+ + Creatinine <=> NH3 + N-Methylhydantoin in the cytosol. Creatinine iminohydrolase (EC 3.5.4.1, 3.5.4.21), encoded by 1590_._227_._peg_._1497.
- NH3 + 2,5-Dioxopentanoate => H2O + H+ + 1-Pyrroline-4-hydroxy-2-carboxylate in the cytosol. 1-Pyrroline-4-hydroxy-2-carboxylate aminohydrolase (decyclizing) (EC 3.5.4.22), encoded by 1590_._227_._peg_._1499.
- H2O + NADP + gamma-glutamyl-gamma-butyraldehyde => NADPH + 2 H+ + gamma-Glutamyl-GABA in the cytosol. gamma-glutamyl-gamma aminobutyric acid dehydrogenase (EC 1.2.1.-), encoded by 1590_._227_._peg_._662.
- 2-Oxoglutarate + N-Acetylornithine <=> L-Glutamate + 2-Acetamido-5-oxopentanoate in the cytosol. N2-Acetyl-L-ornithine:2-oxoglutarate aminotransferase (EC 2.6.1.11), encoded by 1590_._227_._peg_._330.
- ATP + L-Glutamate <=> ADP + L-Glutamyl 5-phosphate in the cytosol. ATP:L-glutamate 5-phosphotransferase (EC 2.7.2.11), encoded by 1590_._227_._peg_._2758.
- NADPH + H+ + L-Glutamyl 5-phosphate => NADP + Phosphate + L-Glutamate5-semialdehyde in the cytosol. L-glutamate-5-semialdehyde:NADP+ 5-oxidoreductase (phosphorylating) (EC 1.2.1.41), encoded by 1590_._227_._peg_._2759.
- L-Glutamate5-semialdehyde => H2O + H+ + 1-Pyrroline-5-carboxylate in the cytosol. L-glutamate 5-semialdehyde dehydratase (spontaneous), no gene assigned.
- NADP + L-Proline <=> NADPH + 2 H+ + 1-Pyrroline-5-carboxylate in the cytosol. L-Proline:NADP+ 5-oxidoreductase (EC 1.5.1.2), encoded by 1590_._227_._peg_._9.
- NAD + L-Proline <=> NADH + 2 H+ + 1-Pyrroline-5-carboxylate in the cytosol. L-Proline:NAD+ 5-oxidoreductase (EC 1.5.1.2), encoded by 1590_._227_._peg_._9.
- Acetyl-CoA + L-Glutamate => CoA + H+ + N-Acetyl-L-glutamate in the cytosol. Acetyl-CoA:L-glutamate N-acetyltransferase (EC 2.3.1.1), encoded by 1590_._227_._peg_._328.
- L-Glutamate + N-Acetylornithine <=> Ornithine + N-Acetyl-L-glutamate in the cytosol. N2-Acetyl-L-ornithine:L-glutamate N-acetyltransferase (EC 2.3.1.35), encoded by 1590_._227_._peg_._328.
- Ornithine + H+ => CO2 + Putrescine in the cytosol. L-ornithine carboxy-lyase (putrescine-forming) (EC 4.1.1.17), encoded by 1590_._227_._peg_._1595.
- L-Arginine + GABA <=> Ornithine + 4-Guanidinobutanoate in the cytosol. L-Arginine:4-aminobutanoate amidinotransferase (EC 2.1.4.1), encoded by 1590_._227_._peg_._2476.
- Ornithine + Carbamoylphosphate => Phosphate + H+ + Citrulline in the cytosol. Carbamoyl-phosphate:L-ornithine carbamoyltransferase (EC 2.1.3.3), encoded by 1590_._227_._peg_._331.
- ATP + N-Acetyl-L-glutamate <=> ADP + n-acetylglutamyl-phosphate in the cytosol. ATP:N-acetyl-L-glutamate 5-phosphotransferase (EC 2.7.2.8), encoded by 1590_._227_._peg_._329 or 1590_._227_._peg_._329.
- NADPH + H+ + n-acetylglutamyl-phosphate => NADP + Phosphate + 2-Acetamido-5-oxopentanoate in the cytosol. N-acetyl-L-glutamate-5-semialdehyde:NADP+ 5-oxidoreductase (phosphrylating) (EC 1.2.1.38), encoded by 1590_._227_._peg_._327.
- H2O + 4-Guanidinobutanamide => NH3 + 4-Guanidinobutanoate in the cytosol. 4-Guanidinobutanamide amidohydrolase (EC 3.5.1.4), encoded by 1590_._227_._peg_._2277.
- Carbamoylphosphate + N-Acetylornithine => Phosphate + H+ + N-Acetyl-L-citrulline in the cytosol. carbamoyl-phosphate:N2-acetyl-L-ornithine carbamoyltransferase (EC 2.1.3.9), encoded by 1590_._227_._peg_._2088.
- H2O + NAD + 4-Aminobutanal => NADH + 2 H+ + GABA in the cytosol. 4-aminobutanal:NAD+ 1-oxidoreductase (EC 1.2.1.-, 1.2.1.19, 1.2.1.3), encoded by 1590_._227_._peg_._662.
- H2O + NAD + gamma-glutamyl-gamma-butyraldehyde => NADH + 2 H+ + gamma-Glutamyl-GABA in the cytosol. rxn05126 (EC 1.2.1.-), encoded by 1590_._227_._peg_._662.